Pyrimidine metabolism in Sulfolobus islandicus (strain L.S.2.15 / Lassen #1)
Subsystem of Path2Models BMID000000141205, a genome-scale metabolic model of Sulfolobus islandicus (strain L.S.2.15 / Lassen #1). It holds 46 reactions and 74 genes.
The model assigns no subsystems; reactions are grouped by the KEGG pathway of their KEGG reaction, so a group may be only a fragment of its pathway. Arrows are two-way because the pipeline did not curate directions.

reaction | equation | compartment | EC | gene rule | PMID
MNXR56029_i: ATP:UMP phosphotransferase | UDP + ADP <-> ATP + UMP(2-) | intracellular | 2.7.4.14, 2.7.4.22, 2.7.4.25, 2.7.4.4 | pyrH [LS215_1334] or cmk [LS215_1542] or MetaCyc_GHOW_1377_MONOMER or MetaCyc_GHOW_2311_MONOMER or MetaCyc_GHOW_1598_MONOMER | -
MNXR56037_i: UMP:diphosphate phospho-alpha-D-ribosyltransferase | uracil + 5-phosphoribosyl diphosphate <-> diphosphate(3-) + UMP(2-) | intracellular | 2.4.2.9 | upp [LS215_2014] or MetaCyc_GHOW_2090_MONOMER | -
MNXR55810_i: Orotidine-5'-phosphate:diphosphate phospho-alpha-D-ribosyl-transferase | orotate + 5-phosphoribosyl diphosphate <-> diphosphate(3-) + orotidine 5'-phosphate(3-) | intracellular | 2.4.2.10 | pyrE [LS215_1625] or MetaCyc_GHOW_1685_MONOMER | -
MNXR3967_i: orotidine-5'-phosphate carboxy-lyase (UMP-forming) | H(+) + orotidine 5'-phosphate(3-) <-> CO(2) + UMP(2-) | intracellular | 4.1.1.23 | LS215_RS08055 [LS215_1624] or MetaCyc_GHOW_162_MONOMER or MetaCyc_GHOW_1684_MONOMER | -
MNXR3903_i: Uridine triphosphate pyrophosphohydrolase | H(+) + diphosphate(3-) + UMP(2-) <-> UTP (3-) + H2O | intracellular | 3.1.3.31, 3.1.4.1, 3.6.1.19, 3.6.1.23, 3.6.1.8, 3.6.1.9 | LS215_RS08930 [LS215_1803] | -
MNXR59158_i: UTP:RNA uridylyltransferase | diphosphate(3-) + A 3'-phosphopolynucleotide <-> UTP (3-) + A 3'-phosphopolynucleotide | intracellular | 2.7.7.48, 2.7.7.52, 2.7.7.6 | LS215_RS06920 [LS215_1401] or LS215_RS07375 [LS215_1486] or LS215_RS08860 [LS215_1788] or spt4 [LS215_1817] or LS215_RS09005 [LS215_1818] or LS215_RS09670 [LS215_1949] or LS215_RS09755 [LS215_1964] or LS215_RS10050 [LS215_2019] or LS215_RS10055 [LS215_2020] or rpoA1 [LS215_2021] or rpoA2 [LS215_2022] or LS215_RS11040 [LS215_2213] or LS215_RS11060 [LS215_2217] or LS215_RS08110 [LS215_1635] or LS215_RS09675 [LS215_1950] or LS215_RS09680 [LS215_1951] | -
MNXR59157_i: CTP:RNA cytidylyltransferase (DNA-directed) | A 3'-phosphopolynucleotide + CTP(3-) <-> diphosphate(3-) + A 3'-phosphopolynucleotide | intracellular | 2.7.7.48, 2.7.7.6 | LS215_RS06920 [LS215_1401] or LS215_RS07375 [LS215_1486] or LS215_RS08860 [LS215_1788] or spt4 [LS215_1817] or LS215_RS09005 [LS215_1818] or LS215_RS09670 [LS215_1949] or LS215_RS09755 [LS215_1964] or LS215_RS10050 [LS215_2019] or LS215_RS10055 [LS215_2020] or rpoA1 [LS215_2021] or rpoA2 [LS215_2022] or LS215_RS11040 [LS215_2213] or LS215_RS11060 [LS215_2217] or LS215_RS08110 [LS215_1635] or LS215_RS09675 [LS215_1950] or LS215_RS09680 [LS215_1951] | -
MNXR14584_i: Deoxycytidine triphosphate:DNA deoxynucleotidyltransferase (DNA-directed) | diphosphate(3-) + DNA <-> dCTP(3-) + DNA | intracellular | 2.7.7.7 | priL [LS215_1679] or LS215_RS08355 [LS215_1684] or LS215_RS11000 [LS215_2205] or LS215_RS04130 [LS215_3007] | -
MNXR55764_i: ATP:dCDP phosphotransferase | H(+) + ATP + dCDP <-> dCTP(3-) + ADP | intracellular | 2.7.4.6 | ndk [LS215_2017] or MetaCyc_GHOW_2093_MONOMER | -
MNXR1475_i: dCTP aminohydrolase | H(+) + H2O + dCTP(3-) <-> NH4(+) + dUTP(3-) | intracellular | 3.5.4.13, 3.5.4.14 | dcd [LS215_2107] or LS215_RS12805 [LS215_2570] or MetaCyc_GHOW_2190_MONOMER or MetaCyc_GHOW_2669_MONOMER | -
MNXR55763_i: ATP:dUDP phosphotransferase | H(+) + ATP + dUDP <-> dUTP(3-) + ADP | intracellular | 2.7.4.6 | ndk [LS215_2017] | -
MNXR1816_i: dUTP nucleotidohydrolase | H2O + dUTP(3-) <-> H(+) + diphosphate(3-) + dUMP | intracellular | 3.6.1.19, 3.6.1.23 | LS215_RS08930 [LS215_1803] or MetaCyc_GHOW_2190_MONOMER | -
MNXR16754_i: 5,10-methylenetetrahydrofolate,NADPH:dUMP C-methyltransferase | H(+) + (6R)-5,10-methylenetetrahydrofolate + dUMP + NADPH <-> dTMP + NADP(+) + (6S)-5,6,7,8-tetrahydrofolate | intracellular | 2.1.1.148 | thyX [LS215_1920] or MetaCyc_GHOW_1990_MONOMER | -
MNXR55303_i: ATP:dTMP phosphotransferase | dTDP + ADP <-> dTMP + ATP | intracellular | 2.7.4.12, 2.7.4.9 | LS215_RS01920 [LS215_0390] or tmk [LS215_0391] or tmk [LS215_1456] or MetaCyc_GHOW_399_MONOMER or MetaCyc_GHOW_400_MONOMER or MetaCyc_GHOW_1504_MONOMER | -
MNXR5117_i: NADPH:oxidized-thioredoxin oxidoreductase | H(+) + thioredoxin disulfide + NADPH <-> thioredoxin + NADP(+) | intracellular | 1.6.4.5, 1.8.1.9 | LS215_RS00185 [LS215_0038] or trxB [LS215_0240] or LS215_RS13550 [LS215_2717] or MetaCyc_GHOW_38_MONOMER or MetaCyc_GHOW_245_MONOMER or MetaCyc_GHOW_2819_MONOMER | -
MNXR8993_i: 3-hydroxypropionate:NADP+ oxidoreductase | H(+) + 3-oxopropanoate + NADPH <-> NADP(+) + 3-hydroxypropanoate | intracellular | 1.1.1.-, 1.1.1.298 | LS215_RS07925 [LS215_1598] or MetaCyc_GHOW_326_MONOMER | -
MNXR55892_i: 2'-Deoxyuridine 5'-diphosphate:oxidized-thioredoxin 2'-oxidoreductase | thioredoxin + UDP <-> thioredoxin disulfide + H2O + dUDP | intracellular | 1.17.4.1 | LS215_RS01565 [LS215_0318] or LS215_RS06810 [LS215_1380] or MetaCyc_GHOW_325_MONOMER or MetaCyc_GHOW_1423_MONOMER | -
MNXR56041_i: ATP:dUMP phosphotransferase | dUDP + ADP <-> dUMP + ATP | intracellular | 2.7.4.14, 2.7.4.22, 2.7.4.25, 2.7.4.4, 2.7.4.9, 2.7.4.- | LS215_RS01920 [LS215_0390] or tmk [LS215_0391] or tmk [LS215_1456] | -
MNXR55890_i: 2'-Deoxycytidine diphosphate:oxidized-thioredoxin 2'-oxidoreductase | thioredoxin + CDP <-> thioredoxin disulfide + H2O + dCDP | intracellular | 1.17.4.1 | LS215_RS01565 [LS215_0318] or LS215_RS06810 [LS215_1380] | -
MNXR55188_i: ATP:dCMP phosphotransferase | dCDP + ADP <-> dCMP(2-) + ATP | intracellular | 2.7.4.14, 2.7.4.25, 2.7.4.- | cmk [LS215_1542] or MetaCyc_GHOW_1598_MONOMER | -
MNXR55753_i: dCDP nucleotidohydrolase | H2O + dCDP <-> H(+) + dCMP(2-) + phosphate | intracellular | 3.6.1.12, 3.6.1.15, 3.6.1.19, 3.6.1.6, 3.6.1.9 | cmk [LS215_1542] | -
MNXR14585_i: deoxythymidine triphosphate:DNA deoxynucleotidyltransferase (DNA-directed) | diphosphate(3-) + DNA <-> dTTP(3-) + DNA | intracellular | 2.7.7.7 | priL [LS215_1679] or LS215_RS08355 [LS215_1684] or LS215_RS11000 [LS215_2205] or LS215_RS04130 [LS215_3007] | -
MNXR55761_i: ATP:dTDP phosphotransferase | H(+) + dTDP + ATP <-> dTTP(3-) + ADP | intracellular | 2.7.4.6 | ndk [LS215_2017] or MetaCyc_GHOW_2093_MONOMER | -
MNXR1476_i: CTP aminohydrolase | H(+) + H2O + CTP(3-) <-> UTP (3-) + NH4(+) | intracellular | 3.5.4.13 | dcd [LS215_2107] or LS215_RS12805 [LS215_2570] | -
MNXR1317_i: UTP:ammonia ligase (ADP-forming) | 2 H(+) + CTP(3-) + ADP + phosphate <-> UTP (3-) + NH4(+) + ATP | intracellular | 6.3.4.2 | LS215_RS10435 [LS215_2095] | -
MNXR1306_i: Cytosine aminohydrolase | H(+) + H2O + cytosine <-> NH4(+) + uracil | intracellular | 3.5.4.1 | LS215_RS13525 [LS215_2712] | -
MNXR9867_i: 5-Methylcytosine aminohydrolase | H(+) + H2O + 5-methylcytosine <-> NH4(+) + thymine | intracellular | 3.5.4.1 | LS215_RS13525 [LS215_2712] | -
MNXR1374_i: Cytidine aminohydrolase | H(+) + H2O + cytidine <-> NH4(+) + uridine | intracellular | 3.5.4.5 | - | -
MNXR56043_i: GTP:uridine 5'-phosphotransferase | H(+) + uridine + GTP <-> H(+) + GDP(2-) + UMP(2-) | intracellular | 2.7.1.48 | - | -
MNXR55181_i: GTP:cytidine 5'-phosphotransferase | H(+) + cytidine + GTP <-> H(+) + GDP(2-) + CMP | intracellular | 2.7.1.-, 2.7.1.48 | - | -
MNXR4548_i: Uridine:phosphate alpha-D-ribosyltransferase | uridine + phosphate <-> uracil + alpha-D-ribose 1-phosphate(2-) | intracellular | 2.4.2.2, 2.4.2.3 | - | -
MNXR56054_i: uracil hydro-lyase (adding D-ribose 5-phosphate;pseudouridine-5'-phosphate-forming) | H2O + pseudouridine 5'-phosphate(2-) <-> uracil + D-ribose 5-phosphate | intracellular | 3.2.-.-, 4.2.1.70 | MetaCyc_GHOW_1381_MONOMER | -
MNXR55759_i: ATP:UDP phosphotransferase | H(+) + UDP + ATP <-> UTP (3-) + ADP | intracellular | 2.7.4.6 | ndk [LS215_2017] or MetaCyc_GHOW_2093_MONOMER | -
MNXR32700_i: UTP:L-glutamine amido-ligase (ADP-forming) | 2 H(+) + CTP(3-) + ADP + L-glutamate + phosphate <-> UTP (3-) + H2O + ATP + L-glutamine zwitterion | intracellular | 6.3.4.2 | LS215_RS10435 [LS215_2095] or MetaCyc_GHOW_2178_MONOMER | -
MNXR33037_i: hydrogen-carbonate:L-glutamine amido-ligase (ADP-forming, carbamate-phosphorylating) | H2O + 2 ATP + L-glutamine zwitterion + bicarbonate <-> 2 H(+) + carbamoyl phosphate(2-) + 2 ADP + L-glutamate + phosphate | intracellular | 6.3.5.5 | carB [LS215_1601] or carA [LS215_1602] or MetaCyc_GHOW_1662_MONOMER | -
MNXR856_i: carbamoyl-phosphate:L-aspartate carbamoyltransferase | H(+) + N-carbamoyl-L-aspartate(2-) + phosphate <-> carbamoyl phosphate(2-) + L-aspartate(1-) | intracellular | 2.1.3.2 | pyrB [LS215_1626] or pyrI [LS215_1627] or MetaCyc_GHOW_1687_MONOMER or MetaCyc_GHOW_1686_MONOMER | -
MNXR55756_i: UTP phosphohydrolase | H(+) + H(+) + UDP + phosphate <-> UTP (3-) + H2O | intracellular | 3.1.3.31, 3.1.3.8, 3.6.1.15, 3.6.1.28, 3.6.1.3, 3.6.1.39, 3.6.1.5, 3.6.1.6, 3.6.1.9, 3.6.3.44, 3.6.4.1, 3.6.4.12, 3.6.4.13, 3.6.4.2, 3.6.4.8, 3.6.4.9 | - | -
MNXR9364_i: (S)-dihydroorotate:fumarate oxidoreductase | orotate + succinate(2-) <-> (S)-dihydroorotate + fumarate(2-) | intracellular | 1.3.98.1 | pyrD [LS215_1630] or MetaCyc_GHOW_1690_MONOMER | -
MNXR1576_i: (S)-dihydroorotate amidohydrolase | H2O + (S)-dihydroorotate <-> H(+) + N-carbamoyl-L-aspartate(2-) | intracellular | 3.5.2.3 | pyrC [LS215_1629] or MetaCyc_GHOW_1689_MONOMER | -
MNXR59294_i: (S)-dihydroorotate:quinone oxidoreductase | orotate + a quinol <-> a quinone + (S)-dihydroorotate | intracellular | 1.3.5.2 | pyrD [LS215_1630] | -
MNXR5700_i: (S)-dihydroorotate:NAD+ oxidoreductase | H(+) + NADH(2-) + orotate <-> (S)-dihydroorotate + NAD(+) | intracellular | 1.3.1.14, 1.3.3.2, 1.3.99.11 | pyrD [LS215_1630] | -
MNXR55230_i: 5,6-Dihydrothymine amidohydrolase | H2O + 5,6-dihydrothymine <-> H(+) + 3-ureido-isobutyrate | intracellular | 3.5.2.2 | MetaCyc_GHOW_1129_MONOMER | -
MNXR1580_i: 5,6-Dihydrouracil amidohydrolase | H2O + 5,6-dihydrouracil <-> H(+) + N-carbamoyl-beta-alaninate | intracellular | 3.5.2.2 | MetaCyc_GHOW_1129_MONOMER | -
MNXR55760_i: ATP:CDP phosphotransferase | H(+) + CDP + ATP <-> CTP(3-) + ADP | intracellular | 2.7.4.3, 2.7.4.6 | ndk [LS215_2017] or MetaCyc_GHOW_2093_MONOMER | -
MNXR55788_i: CTP phosphohydrolase | H2O + CTP(3-) <-> H(+) + CDP + phosphate | intracellular | 3.1.3.2, 3.1.3.8, 3.1.4.16, 3.1.4.37, 3.6.1.15, 3.6.1.28, 3.6.1.3, 3.6.1.5, 3.6.1.6, 3.6.1.9, 3.6.3.44, 3.6.4.1, 3.6.4.12, 3.6.4.13, 3.6.4.2, 3.6.4.8, 3.6.4.9 | - | -
MNXR55182_i: ATP:CMP phosphotransferase | CDP + ADP <-> ATP + CMP | intracellular | 2.7.4.14, 2.7.4.25, 2.7.4.3 | cmk [LS215_1542] or MetaCyc_GHOW_1598_MONOMER | -

Genes: LS215_RS01565, LS215_RS06810, MetaCyc_GHOW_325_MONOMER, MetaCyc_GHOW_1423_MONOMER, pyrH, cmk, MetaCyc_GHOW_1377_MONOMER, MetaCyc_GHOW_2311_MONOMER, MetaCyc_GHOW_1598_MONOMER, thyX, MetaCyc_GHOW_1990_MONOMER, carB, carA, MetaCyc_GHOW_1662_MONOMER, pyrB, pyrI, MetaCyc_GHOW_1687_MONOMER, MetaCyc_GHOW_1686_MONOMER, pyrC, MetaCyc_GHOW_1689_MONOMER, pyrD, MetaCyc_GHOW_1690_MONOMER, pyrE, MetaCyc_GHOW_1685_MONOMER, LS215_RS06920, LS215_RS07375, LS215_RS08860, spt4, LS215_RS09005, LS215_RS09670, LS215_RS09755, LS215_RS10050, LS215_RS10055, rpoA1, rpoA2, LS215_RS11040, LS215_RS11060, LS215_RS08110, LS215_RS09675, LS215_RS09680, ndk, MetaCyc_GHOW_2093_MONOMER, dcd, LS215_RS12805, LS215_RS10435, MetaCyc_GHOW_2178_MONOMER, upp, MetaCyc_GHOW_2090_MONOMER, LS215_RS13525, LS215_RS00185, trxB, LS215_RS13550, MetaCyc_GHOW_38_MONOMER, MetaCyc_GHOW_245_MONOMER, MetaCyc_GHOW_2819_MONOMER, MetaCyc_GHOW_2190_MONOMER, MetaCyc_GHOW_2669_MONOMER, priL, LS215_RS08355, LS215_RS11000, LS215_RS04130, LS215_RS01920, tmk, MetaCyc_GHOW_399_MONOMER, MetaCyc_GHOW_400_MONOMER, MetaCyc_GHOW_1504_MONOMER, LS215_RS08055, MetaCyc_GHOW_162_MONOMER, MetaCyc_GHOW_1684_MONOMER, LS215_RS08930, LS215_RS07925, MetaCyc_GHOW_326_MONOMER, MetaCyc_GHOW_1381_MONOMER, MetaCyc_GHOW_1129_MONOMER